One subsystem of AGORA2 Streptococcus sanguinis ATCC 49296, a genome-scale metabolic model of Streptococcus sanguinis ATCC 49296, version 2.01: 6 reactions and 8 genes.

1. UDP-apiose:apigenin 7-O-beta-D-glucoside 2-O-beta-D-apiofuranosyltransferase
   Apigenin 7-O-beta-D-glucoside + UDP-apiose <-> Apigenin 7-O-[beta-D-apiosyl-(1->2)-beta-D-glucoside] + H+ + UDP  (cytosol)
   Genes: HMPREF8578_RS03515

2. Digalacturonate hydrolase
   Digalacturonate + H2O <-> 2 D-Galacturonate  (cytosol)
   Genes: HMPREF8578_RS06365 or WP_001156775.1

3. a-galactosidase (melibiose), EC 3.2.1.22
   H2O + Melibiose -> D-Galactose + D-glucose  (cytosol)
   Genes: WP_025168856.1 or HMPREF8578_RS12150

4. a-galactosidase (stachyose), EC 3.2.1.22
   H2O + Stachyose <-> D-Galactose + Raffinose  (cytosol)
   Genes: WP_025168856.1 or HMPREF8578_RS12150

5. Raffinose galactohydrolase, EC 3.2.1.22
   H2O + Raffinose -> D-Galactose + Sucrose  (cytosol)
   Genes: HMPREF8578_RS12150 or WP_025168856.1

6. sucrose hydrolyzing enzyme, EC 3.2.1.26
   H2O + Sucrose -> D-Fructose + D-glucose  (cytosol)
   Genes: (HMPREF8578_RS04905 or WP_000432729.1) or WP_001083114.1

Subsystem: Plant polysaccharide degradation